One subsystem of MGYG000316505.gff (ParkinsonLab/ChickenGIT_modeling), a genome-scale metabolic model of an organism or community that the file does not name: 4 reactions and 1 gene.

- D-fructose-1,6-bisphosphate ⇌ Glycerone-phosphate + Glyceraldehyde3-phosphate in the cytosol. D-fructose-1,6-bisphosphate D-glyceraldehyde-3-phosphate-lyase (glycerone-phosphate-forming) (EC 4.1.2.13, 4.1.2.7), encoded by MGYG000316505_4_69305_70234. KEGG R01068; MetaNetX MNXR99459.
- Sedoheptulose 1,7-bisphosphate ⇌ Glycerone-phosphate + D-Erythrose4-phosphate in the cytosol. Sedoheptulose 1,7-bisphosphate D-glyceraldehyde-3-phosphate-lyase (EC 4.1.2.13, 4.1.2.7), encoded by MGYG000316505_4_69305_70234. KEGG R01829; MetaNetX MNXR99461.
- D-fructose-1-phosphate ⇌ Glycerone-phosphate + D-Glyceraldehyde in the cytosol. D-Fructose 1-phosphate D-glyceraldehyde-3-phosphate-lyase (EC 4.1.2.13, 4.1.2.7), encoded by MGYG000316505_4_69305_70234. KEGG R02568; MetaNetX MNXR99460.
- 1,6-di-O-phosphonato-beta-D-fructofuranose ⇌ Glycerone-phosphate + Glyceraldehyde3-phosphate in the cytosol. beta-D-fructose-1,6-bisphosphate D-glyceraldehyde-3-phosphate-lyase (glycerone-phosphate-forming) (EC 4.1.2.13, 4.1.2.7), encoded by MGYG000316505_4_69305_70234.

Subsystem: sedoheptulose bisphosphate bypass